A KEGG organism pathway
Organism: Chitinophaga sp. XS-30 (Prokaryotes > Bacteria > Bacteroidota > Chitinophaga)
Derived from the reference map by orthology, which does not show that the pathway is active here.

Genes:
- htpG (FW415_24055): molecular chaperone HtpG [K04079]
- FW415_12965: Hsp20/alpha crystallin family protein [K13993]
- FW415_19860: Hsp20/alpha crystallin family protein [K13993]

The pathway described above: Protein processing in endoplasmic reticulum - Chitinophaga sp. XS-30
KEGG pathway chit04141
Class: Genetic Information Processing > Folding, sorting and degradation
